Drug metabolism - cytochrome P450 in Helicobacter pylori UM066
Subsystem of 1321940.5 (emmamglass/PATHGENN), a genome-scale metabolic model of Helicobacter pylori UM066. It holds 3 reactions and 1 gene.
The model file names no subsystems; reactions are grouped by the subsystem or pathway that their identifiers have in BiGG, VMH, KEGG or MetaCyc, so a group may be only a fragment of its pathway.
Identifiers like hya:HY04AAS1_1631 are KEGG genes, often of other species, which seem to stand in for this genome's matching genes.

1. 2-phenyl-1,3-propanediol monocarbamate:NAD+ oxidoreductase, EC 1.1.1.1
   2-Phenyl-1,3-propanediol monocarbamate + NAD <=> 3-Carbamoyl-2-phenylpropionaldehyde + NADH + H+  (cytosol)
   Genes: hya:HY04AAS1_1631

2. 4-hydroxy-5-phenyltetrahydro-1,3-oxazin-2-one:NAD+ oxidoreductase, EC 1.1.1.1
   4-Hydroxy-5-phenyltetrahydro-1,3-oxazin-2-one + NAD => 5-Phenyl-1,3-oxazinane-2,4-dione + NADH + H+  (cytosol)
   Genes: hya:HY04AAS1_1631

3. alcophosphamide:NAD+ oxidoreductase, EC 1.1.1.1
   Aldophosphamide + NADH + H+ <=> Alcophosphamide + NAD  (cytosol)
   Genes: hya:HY04AAS1_1631